One subsystem of 1437007.3 (emmamglass/PATHGENN), a genome-scale metabolic model of Streptococcus pyogenes STAB902: 5 reactions and 3 genes.
The model file names no subsystems; reactions are grouped by the subsystem or pathway that their identifiers have in BiGG, VMH, KEGG or MetaCyc, so a group may be only a fragment of its pathway.
Gene identifiers with a prefix, such as spz:M5005_Spy1069, appear to be sequence matches in KEGG and can belong to other species.

1. 4-isopropenyl-7-methyloxepan-2-one lactonohydrolase, EC 3.1.1.83
   (4S,7R)-4-Isopropenyl-7-methyl-2-oxo-oxepanone + H2O → (3S)-6-Hydroxy-3-isopropenyl-heptanoate + H+  (cytosol)
   Genes: spz:M5005_Spy1069 or sequ:Q426_07040

2. limonene,NADPH:oxygen oxidoreductase, EC 1.14.13.107
   (+)-Limonene + NADPH + O2 + H+ → Limonene oxide + H2O + NADP  (cytosol)
   Genes: amyb:BKN51_26440

3. (S)-limonene,NADH:oxygen oxidoreductase, EC 1.14.13.107
   Limonene + NADH + O2 + H+ → (4S)-Limonene-1,2-epoxide + H2O + NAD  (cytosol)
   Genes: amyb:BKN51_26440

4. Limonene 1,2-Monooxygenase, EC 1.14.13.107
   NADH + O2 + H+ + (+)-Limonene → H2O + NAD + Limonene oxide  (cytosol)
   Genes: amyb:BKN51_26440

5. (S)-limonene,NADPH:oxygen oxidoreductase, EC 1.14.13.107
   NADPH + O2 + H+ + Limonene → H2O + NADP + (4S)-Limonene-1,2-epoxide  (cytosol)
   Genes: amyb:BKN51_26440

Subsystem: Limonene and pinene degradation